One subsystem of AGORA2 Acinetobacter lwoffii NCTC 5866, a genome-scale metabolic model of Acinetobacter lwoffii NCTC 5866, version 2.01: 12 reactions and 10 genes.

1. acyl-carrier protein synthase, EC 2.7.8.7
   apoprotein + CoA → acyl carrier protein + H+ + adenosine 3,5-bismonophosphate(4-)  (cytosol)
   MetaNetX MNXR81542

2. ATP:Pantothenate 4-Phosphotransferase, EC 2.7.1.33
   ATP + pantetheine ⇌ ADP + H+ + Pantetheine 4-phosphate  (cytosol)
   Genes: 981327.3.992_9.peg
   MetaNetX MNXR5843

3. Phosphopantetheine Adenylyltransferase (Ec 2.7.7.3)
   ATP + H+ + Pantetheine 4-phosphate → Dephospho-CoA + Diphosphate  (cytosol)
   Genes: 981327.3.2080_15.peg
   MetaNetX MNXR4514

4. Dephospho Coenzyme A Kinase, EC 2.7.1.24
   ATP + Dephospho-CoA → ADP + CoA + H+  (cytosol)
   Genes: 981327.3.1628_12.peg
   Rhea 18248; KEGG R00130; MetaNetX MNXR97762

5. 2 dehydropantoate formaldehyde lyase 3 methyl 2 oxobutanoate forming
   2-Dehydropantoate ⇌ 3-methyl-2-oxobutanoate + formaldehyde  (cytosol)
   Genes: P800_RS03560
   MetaNetX MNXR7147

6. 3-methyl-2-oxobutanoate hydroxymethyltransferase, EC 2.1.2.11
   3-methyl-2-oxobutanoate + H2O + 5,10-Methylenetetrahydrofolate → 2-Dehydropantoate + 5,6,7,8-Tetrahydrofolate  (cytosol)
   Genes: 981327.3.895.peg
   MetaNetX MNXR3626

7. 2 dehydropantoate 2 reductase, EC 1.1.1.169
   2-Dehydropantoate + H+ + NADPH ⇌ NADP+ + (R)-Pantoate  (cytosol)
   Genes: P800_RS10375 or ilvC
   MetaNetX MNXR1788

8. pantothenate synthase, EC 6.3.2.1
   beta-alanine + ATP + (R)-Pantoate → AMP + H+ + (R)-Pantothenate + Diphosphate  (cytosol)
   Genes: 981327.3.896.peg
   MetaNetX MNXR4088

9. Pantothenate Kinase, EC 2.7.1.33
   ATP + (R)-Pantothenate → D-4-Phosphopantothenate + ADP + H+  (cytosol)
   Genes: 981327.3.992_9.peg
   Rhea 16376; KEGG R03018; MetaNetX MNXR103050

10. Phosphopantothenate-Cysteine Ligase, EC 6.3.2.-, 6.3.2.5
   D-4-Phosphopantothenate + ATP + L-cysteine → N-((R)-4-Phosphopantothenoyl)-L-cysteine + AMP + H+ + Diphosphate  (cytosol)
   Genes: P800_RS09700
   Rhea 25159; KEGG R04230; MetaNetX MNXR103120

11. Phosphopantothenoylcysteine Decarboxylase, EC 4.1.1.36
   N-((R)-4-Phosphopantothenoyl)-L-cysteine + H+ → CO2 + Pantetheine 4-phosphate  (cytosol)
   Genes: 981327.3.2204.peg
   Rhea 16796; KEGG R03269; MetaNetX MNXR103098

12. (R)-4-Phosphopantothenate:L-Cysteine Ligase Ec:6.3.2.5
   D-4-Phosphopantothenate + CTP + L-cysteine → N-((R)-4-Phosphopantothenoyl)-L-cysteine + CMP + H+ + Diphosphate  (cytosol)
   Genes: 981327.3.2204.peg
   MetaNetX MNXR4400

Genes: P800_RS03560, 981327.3.1628_12.peg, P800_RS10375, ilvC, 981327.3.895.peg, 981327.3.896.peg, 981327.3.992_9.peg, 981327.3.2204.peg, P800_RS09700, 981327.3.2080_15.peg

Subsystem: CoA synthesis